A KEGG organism pathway
Organism: Staphylococcus aureus subsp. aureus JKD6008 (MRSA/VISA) (Prokaryotes > Bacteria > Bacilli > Staphylococcus)
Derived from the reference map by orthology, which does not show that the pathway is active here.

## Reactions
- L-Tyrosine <=> 3-(4-Hydroxyphenyl)pyruvate. L-Tyrosine + 2-Oxoglutarate <=> 3-(4-Hydroxyphenyl)pyruvate + L-Glutamate (R00734, EC 2.6.1.9). Catalysed by histidinol-phosphate aminotransferase: SAA6008_00739, hisC (SAA6008_02736).
- Prephenate => 3-(4-Hydroxyphenyl)pyruvate. Prephenate + NAD+ <=> 3-(4-Hydroxyphenyl)pyruvate + CO2 + NADH + H+ (R01728, EC 1.3.1.12). Catalysed by prephenate dehydrogenase: tyrA (SAA6008_01330).

This pathway is Novobiocin biosynthesis - Staphylococcus aureus subsp. aureus JKD6008 (MRSA/VISA).
KEGG pathway suk00401
Class: Metabolism > Biosynthesis of other secondary metabolites
